One subsystem of AGORA2 Stenotrophomonas maltophilia RR 10, a genome-scale metabolic model of Stenotrophomonas maltophilia RR 10, version 2.01: 5 reactions and 6 genes.

- CMP-N-acetyl-beta-neuraminate(2-) + ganglioside GM1 <-> CMP + GD1b + proton in the cytosol. GD1b synthase, encoded by WP_019338621.1 or STMAL_RS0119040.
- N-Acetyl-D-galactosaminyl-1,4-beta-N-acetylneuraminyl-2,3-alpha-D- galactosyl-1,4-beta-D-glucosylceramide + CMP-N-acetyl-beta-neuraminate(2-) <-> CMP + GD2 + proton in the cytosol. GD2 synthase, encoded by WP_019338621.1 or STMAL_RS0119040.
- CMP-N-acetyl-beta-neuraminate(2-) + GT1a <-> CMP + GQ1 + proton in the cytosol. GQ1 synthase, encoded by STMAL_RS0119040 or WP_019338621.1.
- CMP-N-acetyl-beta-neuraminate(2-) + N-acetylneuraminosyl-D-galactosyl-N-acetyl-D-galactosaminyl-(N-acetylneuraminosyl)-D-galactosyl-D-glucosylceramide dianion <-> CMP + GT1b + proton in the cytosol. GT1b synthase, encoded by WP_019338621.1 or STMAL_RS0119040.
- GT1b + Water -> N-acetylneuraminate + GD1b in the cytosol. Sialidase, Cytosol (Neu2), encoded by STMAL_RS22700 or WP_019336359.1 or STMAL_RS0111420 or STMAL_RS0100790.

Subsystem: O-glycan degradation